One carbon pool by folate in Saccharomyces cerevisiae S288C
Subsystem of The Consensus Genome-Scale Metabolic Model of Yeast (hongzhonglu/digital_cell_course), a genome-scale metabolic model of Saccharomyces cerevisiae S288C. It holds 9 reactions and 5 genes.

- 5,10-methylenetetrahydrofolate + H+ + NADPH -> 5-methyltetrahydrofolate + NADP(+) in the cytoplasm. 5,10-methylenetetrahydrofolate reductase (NADPH) (EC 1.5.1.20), encoded by MET13 or MET12. PMID 21623372. model.S(601,63) curated (PR #222)
- 5,10-methylenetetrahydrofolate + NADP(+) <-> 5,10-methenyl-THF + NADPH in the cytoplasm. methylenetetrahydrofolate dehydrogenase (NADP) (EC 1.5.1.5, 3.5.4.9, 6.3.4.3), encoded by ADE3.
- 5,10-methenyl-THF + H2O <-> 10-formyl-THF + H+ in the cytoplasm. methenyltetrahydrofolate cyclohydrolase (EC 1.5.1.5, 3.5.4.9, 6.3.4.3), encoded by ADE3.
- 5-formyltetrahydrofolic acid + ATP -> 5,10-methenyl-THF + ADP + phosphate in the cytoplasm. 5-formethyltetrahydrofolate cyclo-ligase (EC 6.3.3.2), encoded by FAU1.
- ATP + formate + THF <-> 10-formyl-THF + ADP + phosphate in the mitochondrion. formate-tetrahydrofolate ligase (EC 1.5.1.5, 3.5.4.9, 6.3.4.3), encoded by MIS1. PMID 10871621, 1916088, 8852837.
- 5,10-methenyl-THF + H2O <-> 10-formyl-THF + H+ in the mitochondrion. methenyltetrahydrifikate cyclohydrolase (EC 1.5.1.5, 3.5.4.9, 6.3.4.3), encoded by MIS1.
- 5,10-methylenetetrahydrofolate + NADP(+) <-> 5,10-methenyl-THF + NADPH in the mitochondrion. methylenetetrahydrofolate dehydrogenase (NADP) (EC 1.5.1.5, 3.5.4.9, 6.3.4.3), encoded by MIS1. PMID 10871621, 1916088, 8852837.
- 5-formyltetrahydrofolic acid + ATP -> 5,10-methenyl-THF + ADP + phosphate in the mitochondrion. 5-formethyltetrahydrofolate cyclo-ligase, encoded by FAU1.
- 5-formyltetrahydrofolic acid + ATP + H2O -> 10-formyl-THF + ADP + H+ + phosphate in the cytoplasm. 5-formyltetrahydrofolate:10-formyltetrahydrofolate isomerase, encoded by FAU1.